Complex alcohol metabolism in Saccharomyces cerevisiae S288C
Subsystem of The Consensus Genome-Scale Metabolic Model of Yeast (hongzhonglu/digital_cell_course), a genome-scale metabolic model of Saccharomyces cerevisiae S288C. It holds 20 reactions and 15 genes.

1. 3-methyl-2-oxobutanoate decarboxylase, EC 4.1.1.-, 4.1.1.1, 4.1.1.43, 4.1.1.74
   3-methyl-2-oxobutanoate + H+ -> CO2 + isobutyraldehyde  (cytoplasm)
   Genes: PDC6 or PDC1 or PDC5
   Evidence: PMID 12902239
   MetaNetX MNXR94922

2. aldehyde dehydrogenase (isobutyl alcohol, NAD), EC 1.1.1.-, 1.1.1.1, 1.1.1.284
   H+ + isobutyraldehyde + NADH -> isobutanol + NAD  (cytoplasm)
   Genes: ADH5 or SFA1 or ADH1
   Evidence: PMID 12702265
   MetaNetX MNXR95718

3. alcohol acetyltransferase (isobutyl alcohol), EC 2.3.1.84
   acetyl-CoA + isobutanol -> CoA + isobutyl acetate  (cytoplasm)
   Genes: ATF2 or ATF1
   Evidence: PMID 12957907
   MetaNetX MNXR102166

4. isobutyl acetate-hydrolyzing esterase, EC 3.1.-.-
   H2O + isobutyl acetate -> acetate + H+ + isobutanol  (cytoplasm)
   Genes: IAH1
   Evidence: PMID 10855721
   MetaNetX MNXR95263

5. aldehyde dehydrogenase (isobutyl alcohol, NADP), EC 1.1.1.2
   H+ + isobutyraldehyde + NADPH -> isobutanol + NADP(+)  (cytoplasm)
   Genes: ADH7 or ADH6
   Evidence: PMID 11742541, 12423374
   MetaNetX MNXR95719

6. 3-methyl-2-oxopentanoate decarboxylase, EC 4.1.1.-, 4.1.1.1, 4.1.1.43, 4.1.1.74
   (S)-3-methyl-2-oxopentanoate + H+ -> 2-methylbutanal + CO2  (cytoplasm)
   Genes: THI3 or PDC6 or PDC1 or PDC5
   Evidence: PMID 12902239
   KEGG R03894; MetaNetX MNXR94925

7. aldehyde dehydrogenase (2-methylbutanol, NAD), EC 1.1.1.-, 1.1.1.1, 1.1.1.284
   2-methylbutanal + H+ + NADH -> 2-methylbutanol + NAD  (cytoplasm)
   Genes: ADH5 or SFA1 or ADH1
   Evidence: PMID 12702265
   MetaNetX MNXR95716

8. alcohol acetyltransferase (2-methylbutanol), EC 2.3.1.84
   2-methylbutanol + acetyl-CoA -> 2-methylbutyl acetate + CoA  (cytoplasm)
   Genes: ATF2 or ATF1
   Evidence: PMID 12957907
   MetaNetX MNXR102165

9. aldehyde dehydrogenase (2-methylbutanol, NADP), EC 1.1.1.-, 1.1.1.2
   2-methylbutanal + H+ + NADPH -> 2-methylbutanol + NADP(+)  (cytoplasm)
   Genes: ADH7 or YPR1 or ADH6
   Evidence: PMID 12210903, 12423374
   MetaNetX MNXR95717

10. 4-methyl-2-oxopentanoate decarboxylase, EC 4.1.1.-
   4-methyl-2-oxopentanoate + H+ -> 3-methylbutanal + CO2  (cytoplasm)
   Genes: THI3
   Evidence: PMID 12902239
   MetaNetX MNXR137950
   Note: MetaNetX ID curated (PR #220)

11. aldehyde dehydrogenase (isoamyl alcohol, NAD), EC 1.1.1.-, 1.1.1.1, 1.1.1.284
   3-methylbutanal + H+ + NADH -> isoamylol + NAD  (cytoplasm)
   Genes: ADH5 or SFA1 or ADH1
   Evidence: PMID 12702265
   KEGG R05685; MetaNetX MNXR138038
   Note: MetaNetX ID curated (PR #220)

12. alcohol acetyltransferase (isoamyl alcohol), EC 2.3.1.84
   acetyl-CoA + isoamylol -> CoA + isoamyl acetate  (cytoplasm)
   Genes: ATF2 or ATF1
   Evidence: PMID 12957907
   MetaNetX MNXR102164

13. isoamyl acetate-hydrolyzing esterase, EC 3.1.-.-
   H2O + isoamyl acetate -> acetate + H+ + isoamylol  (cytoplasm)
   Genes: IAH1
   Evidence: PMID 10855721
   MetaNetX MNXR95262

14. aldehyde dehydrogenase (isoamyl alcohol, NADP), EC 1.1.1.2
   3-methylbutanal + H+ + NADPH -> isoamylol + NADP(+)  (cytoplasm)
   Genes: ADH7 or ADH6
   Evidence: PMID 11742541, 12423374
   KEGG R05686; MetaNetX MNXR138039
   Note: MetaNetX ID curated (PR #220)

15. alcohol acetyltransferase (phenylethanol alcohol), EC 2.3.1.84
   2-phenylethanol + acetyl-CoA -> CoA + phenethyl acetate  (cytoplasm)
   Genes: ATF2 or ATF1
   Evidence: PMID 12957907
   MetaNetX MNXR102167

16. aldehyde dehydrogenase (2-methylbutanol, NAD), EC 1.1.1.1
   2-methylbutanal + H+ + NADH -> 2-methylbutanol + NAD  (mitochondrion)
   Genes: ADH4 or ADH3
   Evidence: PMID 12499363
   MetaNetX MNXR95716

17. aldehyde dehydrogenase (isoamyl alcohol, NAD), EC 1.1.1.1
   3-methylbutanal + H+ + NADH -> isoamylol + NAD  (mitochondrion)
   Genes: ADH4 or ADH3
   Evidence: PMID 12499363
   KEGG R05685; MetaNetX MNXR138038
   Note: MetaNetX ID curated (PR #220)

18. aldehyde dehydrogenase (isobutyl alcohol, NAD), EC 1.1.1.1
   H+ + isobutyraldehyde + NADH -> isobutanol + NAD  (mitochondrion)
   Genes: ADH4 or ADH3
   Evidence: PMID 12499363
   MetaNetX MNXR95718

19. alcohol acetyltransferase (ethanol), EC 2.3.1.84
   acetyl-CoA + ethanol -> CoA + ethyl acetate  (cytoplasm)
   Genes: ATF2 or ATF1
   Evidence: PMID 12957907
   MetaNetX MNXR117501

20. ethyl acetate-hydrolyzing esterase, EC 3.1.-.-
   ethyl acetate + H2O -> acetate + ethanol + H+  (cytoplasm)
   Genes: IAH1
   Evidence: PMID 10855721
   MetaNetX MNXR121010

Genes: PDC6, PDC1, PDC5, THI3, ATF2, ATF1, ADH5, SFA1, ADH1, ADH4, ADH3, ADH7, YPR1, ADH6, IAH1